Pathway: beta-Lactam resistance - Rhizobium rhizogenes K599
KEGG pathway aro01501
Organism: Rhizobium rhizogenes K599 (Prokaryotes > Bacteria > Alphaproteobacteria > Rhizobium)
Derived from the reference map by orthology, which does not show that the pathway is active here.
Class: Human Diseases > Drug resistance: antimicrobial

Interactions and regulation (reference wiring, genes placed by orthology):
UDPMurNAc(oyl-L-Ala-D-gamma-Glu-L-Lys-D-Ala-D-Ala) inhibits gcvA.
gcvA represses expression of ampC.
B0909_04485 [nagZ] indirectly inhibits gcvA.
B0909_17930 [nalD] represses expression of B0909_17940 [acrA] group (B0909_17940 [acrA], B0909_15205 [acrA], B0909_24785 [acrA], B0909_14415 [acrA]) and B0909_17935 [acrB]/B0909_15200 [acrB]/B0909_24790 [acrB].
ampC inhibits beta-Lactam antibiotics.
beta-Lactam antibiotics inhibits B0909_12975 [mrcA]/B0909_08780 [mrcA]/B0909_06690 [mrcA], B0909_08050 [ftsI]/B0909_02570 [ftsI] and the complex of B0909_17935 [acrB]/B0909_15200 [acrB]/B0909_24790 [acrB] + B0909_17940 [acrA] group.
beta-Lactam antibiotics indirectly activates oppB group (oppB, B0909_18850 [oppA], B0909_18840 [oppC], B0909_18835 [oppF]).
oppB group indirectly activates B0909_04485 [nagZ].
blaOXA inhibits beta-Lactam antibiotics.
B0909_21890 [penP] inhibits beta-Lactam antibiotics.

Genes:
B0909_04485: beta-N-acetylhexosaminidase [K01207; EC 3.2.1.52]
gcvA (B0909_23200): transcriptional regulator GcvA [K17850]
ampC (B0909_23205): class C beta-lactamase [K01467; EC 3.5.2.6]
B0909_18850: peptide ABC transporter substrate-binding protein [K15580]
oppB (B0909_18845): oligopeptide ABC transporter permease OppB [K15581]
B0909_18840: ABC transporter permease subunit [K15582]
B0909_18835: ABC transporter ATP-binding protein [K10823, K15583]
B0909_21890: serine hydrolase [K17836; EC 3.5.2.6]
B0909_17930: TetR family transcriptional regulator [K18135]
B0909_17940: efflux RND transporter periplasmic adaptor subunit [K03585]
B0909_15205: efflux RND transporter periplasmic adaptor subunit [K03585]
B0909_24785: efflux RND transporter periplasmic adaptor subunit [K03585]
B0909_14415: efflux RND transporter periplasmic adaptor subunit [K03585]
B0909_17935: hydrophobe/amphiphile efflux-1 family RND transporter [K18138]
B0909_15200: multidrug efflux RND transporter permease subunit [K18138]
B0909_24790: hydrophobe/amphiphile efflux-1 family RND transporter [K18138]
B0909_17785: HAMP domain-containing protein [K18143; EC 2.7.13.3]
B0909_17780: DNA-binding response regulator [K18144]
B0909_12975: penicillin-binding protein [K05366; EC 2.4.99.28, 3.4.16.4]
B0909_08780: penicillin-binding protein [K05366; EC 2.4.99.28, 3.4.16.4]
B0909_06690: penicillin-binding protein 1A [K05366; EC 2.4.99.28, 3.4.16.4]
B0909_08050: penicillin-binding protein 2 [K03587; EC 3.4.16.4]
B0909_02570: penicillin-binding protein 2 [K03587; EC 3.4.16.4]
blaOXA (B0909_08770): class D beta-lactamase [K17838; EC 3.5.2.6]
